bin26.mdl (vicru93/Community-scale-metabolic-modelling-in-AD): Amino sugar and nucleotide sugar metabolism
Organism: an organism or community that the file does not name
7 reactions and 7 genes.
The model file names no subsystems; reactions are grouped by the subsystem or pathway that their identifiers have in BiGG, VMH, KEGG or MetaCyc, so a group may be only a fragment of its pathway.

reaction | equation | compartment | EC | gene rule | PMID
rxn03638_c0: Acetyl-CoA:D-glucosamine-1-phosphate N-acetyltransferase | Acetyl-CoA + D-Glucosamine1-phosphate => CoA + H+ + N-Acetyl-D-glucosamine1-phosphate | cytosol | 2.3.1.157 | Anotacion_Arquea_Bin26_A6.CDS.1624 | -
rxn00293_c0: UTP:N-acetyl-alpha-D-glucosamine-1-phosphate uridylyltransferase | UTP + N-Acetyl-D-glucosamine1-phosphate => PPi + UDP-N-acetylglucosamine | cytosol | 2.7.7.23 | Anotacion_Arquea_Bin26_A6.CDS.1624 | -
rxn00292_c0: UDP-N-acetyl-D-glucosamine 2-epimerase | H2O + UDP-N-acetylglucosamine => UDP + N-Acetyl-D-mannosamine | cytosol | 3.2.1.183, 5.1.3.14 | Anotacion_Arquea_Bin26_A6.CDS.1243 and Anotacion_Arquea_Bin26_A6.CDS.1243_mRNA | -
rxn00297_c0: UDP-N-acetyl-D-glucosamine 2-epimerase | UDP-N-acetylglucosamine <=> UDP-N-acetyl-D-mannosamine | cytosol | 5.1.3.14 | Anotacion_Arquea_Bin26_A6.CDS.1243 and Anotacion_Arquea_Bin26_A6.CDS.1243_mRNA | -
rxn00298_c0: UDP-N-acetyl-D-glucosamine:NAD+ 6-oxidoreductase | H2O + 2 NAD + UDP-N-acetylglucosamine <=> 2 NADH + 3 H+ + UDP-N-acetyl-D-glucosaminouronate | cytosol | 1.1.1.136 | Anotacion_Arquea_Bin26_A6.CDS.114 and Anotacion_Arquea_Bin26_A6.CDS.114_mRNA | -
rxn00295_c0: UDP-N-acetyl-D-glucosamine 4-epimerase | UDP-N-acetylglucosamine => UDP-N-acetyl-D-galactosamine | cytosol | 5.1.3.7, 5.1.3.2 | - | -
rxn01485_c0: D-Glucosamine 1-phosphate 1,6-phosphomutase | D-Glucosamine1-phosphate <=> D-Glucosamine phosphate | cytosol | 5.4.2.10 | Anotacion_Arquea_Bin26_A6.CDS.1623_mRNA and Anotacion_Arquea_Bin26_A6.CDS.1623 | -